Viral life cycle - HIV-1 - Corynebacterium glutamicum SCgG1
KEGG pathway cgs03250
Organism: Corynebacterium glutamicum SCgG1 (Prokaryotes > Bacteria > Actinomycetota > Corynebacterium)
The steps and any description are KEGG's general ones. This genome's genes are matched to them by orthology.
Class: Genetic Information Processing > Information processing in viruses

Genes
C624_00240: peptidyl-prolyl cis-trans isomerase (rotamase) [K03767; EC 5.2.1.8]
